AGORA2 Enterococcus faecalis T9: Fructose and mannose metabolism
Organism: Enterococcus faecalis T9
7 reactions and 5 genes.

- D-Fructose 1-phosphate <=> Dihydroxyacetone phosphate + D-Glyceraldehyde in the cytosol. D-Fructose 1-Phosphate D-Glyceraldehyde-3-Phosphate-Lyase (EC 4.1.2.13), encoded by WMU_RS09125.
- ATP + D-Mannose => ADP + H+ + D-Mannose 6-phosphate in the cytosol. Hexokinase (D-Mannose:ATP) (EC 2.7.1.1, 2.7.1.7), no gene assigned.
- D-Mannose 6-phosphate <=> D-Fructose 6-phosphate in the cytosol. Mannose-6-Phosphate Isomerase (EC 5.3.1.8), encoded by WMU_RS14785.
- D-Mannitol 1-phosphate + NAD+ <=> D-Fructose 6-phosphate + H+ + NADH in the cytosol. mannitol-1-phosphate 5-dehydrogenase (EC 1.1.1.17), encoded by WMU_RS05380.
- NAD+ + D-Sorbitol 6-phosphate <=> D-Fructose 6-phosphate + H+ + NADH in the cytosol. sorbitol-6-phosphate dehydrogenase (EC 1.1.1.140), encoded by WMU_RS03590.
- D-Mannose 1-phosphate <=> D-Mannose 6-phosphate in the cytosol. Phosphomannomutase (EC 5.4.2.8), encoded by WMU_RS14240.
- ATP + D-Fructose => ADP + D-Fructose 6-phosphate + H+ in the cytosol. Hexokinase (D-Fructose:ATP) (EC 2.7.1.1, 2.7.1.4), no gene assigned.